Pathway: One carbon pool by folate - Streptomyces sp. BRB040
KEGG pathway stbr00670
Organism: Streptomyces sp. BRB040 (Prokaryotes > Bacteria > Actinomycetota > Streptomyces)
The steps and any description are KEGG's general ones. This genome's genes are matched to them by orthology.
Only part of this genome's gene assignments is listed here.
Class: Metabolism > Metabolism of cofactors and vitamins

[Methionine degradation (module M00035, partly present)]
Step 1: L-Methionine => S-Adenosyl-L-methionine. Orthophosphate + Diphosphate + S-Adenosyl-L-methionine <=> ATP + L-Methionine + H2O (R00177, EC 2.5.1.6). Catalysed by S-adenosylmethionine synthetase: metK (ABDE16_30405).
Step 2: S-Adenosyl-L-methionine => S-Adenosyl-L-homocysteine. Reaction R04858.
Step 3: S-Adenosyl-L-homocysteine => L-Homocysteine. S-Adenosyl-L-homocysteine + H2O <=> Adenosine + L-Homocysteine (R00192, EC 3.13.2.1). Catalysed by adenosylhomocysteinase: ahcY (ABDE16_21945).
Step 4: L-Serine + L-Homocysteine => L-Cystathionine. Reaction R01290.

[Further reactions]
- 5-Methyltetrahydrofolate <=> Tetrahydrofolate. 5-Methyltetrahydrofolate + L-Homocysteine <=> Tetrahydrofolate + L-Methionine (R00946, EC 2.1.1.13). Catalysed by 5-methyltetrahydrofolate--homocysteine methyltransferase: metH (ABDE16_29420).
- Tetrahydrofolate <=> 5,10-Methylenetetrahydrofolate. [Protein]-S8-aminomethyldihydrolipoyllysine + Tetrahydrofolate <=> Dihydrolipoylprotein + 5,10-Methylenetetrahydrofolate + Ammonia (R04125, EC 2.1.2.10). Catalysed by glycine cleavage system T protein (aminomethyltransferase): gcvT (ABDE16_11025).
- 5,10-Methylenetetrahydrofolate => 5-Methyltetrahydrofolate. 5-Methyltetrahydrofolate + NAD+ <=> 5,10-Methylenetetrahydrofolate + NADH + H+ (R07168, EC 1.5.1.54). Catalysed by methylenetetrahydrofolate reductase (NADH): metF (ABDE16_26630).
- 5,10-Methenyltetrahydrofolate => Folinic acid. Folinic acid <=> 5,10-Methenyltetrahydrofolate + H2O (R02300, EC 2.1.2.10). Catalysed by glycine cleavage system T protein (aminomethyltransferase): gcvT.
- 10-Formyltetrahydrofolate => Tetrahydrofolate. 10-Formyltetrahydrofolate + H2O <=> Formate + Tetrahydrofolate (R00944, EC 3.5.1.10). Catalysed by formyltetrahydrofolate deformylase: purU (ABDE16_16715), purU (ABDE16_28840).
- L-Homocysteine => L-Methionine. S-Methyl-L-methionine + L-Homocysteine <=> 2 L-Methionine (R11063, EC 2.1.1.10). Catalysed by homocysteine S-methyltransferase: mmuM (ABDE16_07535).

[Other genes on the map]
- gcvP (ABDE16_31180): glycine cleavage system P protein (glycine dehydrogenase) [K00281; EC 1.4.4.2]
- lpdA (ABDE16_08485): dihydrolipoyl dehydrogenase [K00382; EC 1.8.1.4]
- lpdA (ABDE16_26230): dihydrolipoyl dehydrogenase [K00382; EC 1.8.1.4]
- gcvH (ABDE16_11030): glycine cleavage system H protein [K02437]

[Modules complete in this genome]
- Glycine cleavage system (M00621)
